Prostaglandin biosynthesis in Homo sapiens
Subsystem of model (SysBioChalmers/EnzymeConstrained_humanModels), a genome-scale metabolic model of Homo sapiens. It holds 22 reactions and 21 genes.

1. HMR_1313, EC 5.3.99.5
   prostaglandin H2 → thromboxane A2  (endoplasmic reticulum)
   Genes: TBXAS1
   Evidence: PMID 7925341, 11465543

2. HMR 1315 (HMR_1315)
   H2O + thromboxane A2 ⇌ thromboxane B2  (endoplasmic reticulum)

3. HMR 1317 (HMR_1317)
   11-dehydro-thromboxane B2 + H+ + NADH ⇌ NAD+ + thromboxane B2  (cytosol)

4. HMR 1321 (HMR_1321), EC 4.2.1.-
   H2O + prostaglandin A2 ⇌ prostaglandin E2  (cytosol)
   Genes: RPP14 or SCARF2
   Evidence: PMID 10200320, 234423

5. HMR_1339, EC 5.3.99.5
   12(S)-HHT + malonic-dialdehyde ⇌ prostaglandin H2  (cytosol)
   Genes: TBXAS1
   Evidence: PMID 6812567, 6440597, 11097184

6. HMR_1312, EC 5.3.99.3
   prostaglandin H2 → prostaglandin E2  (cytosol)
   Genes: PTGES3 or PTGES2 or PTGES
   Evidence: PMID 10922363

7. HMR_1344, EC 1.1.1.141
   15-oxo-prostaglandin E2-glyceryl ester + H+ + NADPH ⇌ NADP+ + prostaglandin-PGE2-glyceryl ester  (cytosol)
   Genes: HPGD

8. HMR_1370, EC 2.5.1.18
   GSH + prostaglandin A2 ⇌ S-(PGA2)-glutathione  (cytosol)
   Genes: MGST1 or GSTP1 or MGST2 or GSTZ1 or GSTM3 or MGST3 or PTGES or GSTO1 or GSTM4 or GSTA4 or GSTK1
   Evidence: PMID 9755286

9. HMR_1375
   15-deoxy-prostaglandin J2 + H2O ⇌ prostaglandin J2  (cytosol)
   Evidence: PMID 10200320, 8521498, 11786541

10. HMR 1332 (HMR_1332)
   H2O + prostaglandin J2 ⇌ prostaglandin D2  (cytosol)
   Evidence: PMID 9755286, 10200320, 11786541, 8521498

11. (5Z, 13E)- (15S)-9Alpha, 11Alpha, 15-Trihydroxyprosta-5, 13-Dienoate:NADP+ 11-Oxidoreductase (HMR_1329), EC 1.1.1.188
   H+ + NADPH + prostaglandin D2 ⇌ NADP+ + prostaglandin F2alpha  (cytosol)
   Genes: AKR1C3

12. HMR 1325 (HMR_1325), EC 1.1.1.188
   NAD+ + prostaglandin F2alpha → H+ + NADH + prostaglandin H2  (cytosol)
   Genes: AKR1C3

13. HMR_1326, EC 1.1.1.188
   NADP+ + prostaglandin F2alpha → H+ + NADPH + prostaglandin H2  (cytosol)
   Genes: AKR1C3
   Evidence: PMID 12543809, 7948008

14. HMR_1327, EC 1.1.1.184, 1.1.1.189
   NADP+ + prostaglandin F2alpha → H+ + NADPH + prostaglandin E2  (cytosol)
   Genes: DHRS4 or CBR1 or CBR3 or AKR1C3

15. HMR_1367, EC 1.1.1.188, 2.5.1.18
   GSH + prostaglandin J2 ⇌ S-(PGJ2)-glutathione  (cytosol)
   Genes: MGST1 or GSTP1 or MGST2 or GSTZ1 or GSTM3 or MGST3 or PTGES or GSTO1 or GSTM4 or GSTA4 or AKR1C3 or GSTK1
   Evidence: PMID 9755286

16. HMR_1379, EC 2.5.1.18
   delta-12-prostaglandin J2 + GSH ⇌ S-(9-deoxy-delta9,12-PGD2)-glutathione  (cytosol)
   Genes: MGST1 or GSTP1 or MGST2 or GSTZ1 or GSTM3 or MGST3 or PTGES or GSTO1 or GSTM4 or GSTA4 or GSTK1
   Evidence: PMID 9755286

17. HMR_1382, EC 1.1.1.188
   H+ + NADPH + S-(9-deoxy-delta9,12-PGD2)-glutathione ⇌ NADP+ + S-(11-OH-9-deoxy-delta9,12-PGD2)-glutathione  (cytosol)
   Genes: AKR1C3
   Evidence: PMID 9755286

18. HMR_1384, EC 2.5.1.18
   9-deoxy-delta12-PGD2 + GSH ⇌ S-(9-deoxy-delta12-PGD2)-glutathione  (cytosol)
   Genes: MGST1 or GSTP1 or MGST2 or GSTZ1 or GSTM3 or MGST3 or PTGES or GSTO1 or GSTM4 or GSTA4 or GSTK1
   Evidence: PMID 9755286

19. HMR_1387, EC 1.1.1.188
   H+ + NADPH + S-(9-deoxy-delta12-PGD2)-glutathione ⇌ NADP+ + S-(11-hydroxy-9-deoxy-delta12-PGD2)-glutathione  (cytosol)
   Genes: AKR1C3
   Evidence: PMID 9755286

20. HMR_1395, EC 4.2.1.-
   H2O + prostaglandin A1 ⇌ prostaglandin E1  (cytosol)
   Genes: RPP14 or SCARF2
   Evidence: PMID 234423

21. HMR_1394, EC 5.3.99.3
   prostaglandin E1 ⇌ prostaglandin H1  (cytosol)
   Genes: PTGES3 or PTGES2 or PTGES
   Evidence: PMID 9732298, 9115911

22. HMR_1398, EC 2.5.1.18
   GSH + prostaglandin A1 ⇌ S-(PGA1)-glutathione  (cytosol)
   Genes: MGST1 or GSTP1 or MGST2 or GSTZ1 or GSTM3 or MGST3 or PTGES or GSTO1 or GSTM4 or GSTA4 or GSTK1
   Evidence: PMID 9755286

Genes: PTGES3, PTGES2, PTGES, TBXAS1, RPP14, SCARF2, AKR1C3, DHRS4, CBR1, CBR3, HPGD, MGST1, GSTP1, MGST2, GSTZ1, GSTM3, MGST3, GSTO1, GSTM4, GSTA4, GSTK1